Pentose and glucuronate interconversions in Helicobacter pylori Hp P 8
Subsystem of AGORA2 Helicobacter pylori Hp P 8, a genome-scale metabolic model of Helicobacter pylori Hp P 8, version 2.01. It holds 5 reactions and 6 genes.
Reactions are grouped by the subsystem they have in other AGORA2 strains.

1. 2-dehydro-3-deoxygluconokinase, EC 2.7.1.178, 2.7.1.45
   2-Dehydro-3-deoxy-D-gluconate + ATP => 2-Dehydro-3-deoxy-D-gluconate 6-phosphate + ADP + proton  (cytoplasm)
   Genes: AYS68_RS04820

2. D ribose aldose ketose isomerase
   D-ribose <=> D-ribulose  (cytoplasm)
   Genes: AYS68_RS06545

3. D-Galactono-1,4-lactone hydroxyacylhydrolase
   gamma-D-Galactonolactone + Water <=> D-Galactonate + proton  (cytoplasm)
   Genes: WP_000173989.1

4. L-ribulose-5-phosphate 3-epimerase
   L-Ribulose 5-phosphate <=> L-Xylulose 5-phosphate  (cytoplasm)
   Genes: 992077.3.1462_38.peg

5. xylose isomerase, EC 5.3.1.5
   aldehydo-D-xylose <=> D-xylulose  (cytoplasm)
   Genes: AYS68_RS05945 or WP_000957664.1